One subsystem of Lactobacillus equi DPC 6820 (Tjmoutinho/Lactobacillus), a genome-scale metabolic model of Ligilactobacillus equi DPC 6820: 5 reactions and 5 genes.
The model file names no subsystems; reactions are grouped by the subsystem or pathway that their identifiers have in BiGG, VMH, KEGG or MetaCyc, so a group may be only a fragment of its pathway.

1. L-cysteinylglycine dipeptidase, EC 3.4.11.1, 3.4.11.2, 3.4.11.23
   H2O + Cys-Gly <=> Glycine + L-Cysteine  (cytosol)
   Genes: 1392007_._3_._peg_._1578 or 1392007_._3_._peg_._273

2. L-Glutamate:L-cysteine gamma-ligase (ADP-forming), EC 6.3.2.2
   ATP + L-Glutamate + L-Cysteine => ADP + Phosphate + H+ + gamma-Glutamylcysteine  (cytosol)
   Genes: 1392007_._3_._peg_._710

3. glutathione gamma-glutamylaminopeptidase, EC 2.3.2.2, 3.4.19.13
   L-Glutamate + Cys-Gly => H2O + GSH  (cytosol)

4. Glutathione:hydrogen-peroxide oxidoreductase, EC 1.11.1.9
   H2O2 + 2 GSH => 2 H2O + Oxidized glutathione  (cytosol)
   Genes: 1392007_._3_._peg_._1047 or 1392007_._3_._peg_._1047

5. Thiosulfate:thiol sulfurtransferase, EC 2.8.1.3
   2 GSH + H2S2O3 <=> H+ + Sulfite + Oxidized glutathione + H2S  (cytosol)
   Genes: 1392007_._3_._peg_._332

Subsystem: Glutathione metabolism